Reactions with no subsystem in an organism or community that the file does not name (part 84 of 107)
Subsystem of modelKMX_EST (edkerk/pcSecYeastSpecies), a genome-scale metabolic model of an organism or community that the file does not name. It holds 17129 reactions and 738 genes.

reaction | equation | compartment | EC | gene rule | PMID
r_KLMA_50625_peptide_translation | 1097 ATP + 2194 H2O + 1097 GTP + 37 Val-tRNA(Val) + 58 Ile-tRNA(Ile) + 50 Leu-tRNA(Leu) + 16 Trp-tRNA(Trp) + 17 Met-tRNA(Met) + 10 Cys-tRNA(Cys) + 10 His-tRNA(His) + 21 Tyr-tRNA(Tyr) + 31 Ala-tRNA(Ala) + 23 Asn-tRNA(Asn) + 22 Gln-tRNA(Gln) + 32 Gly-tRNA(Gly) + 29 Lys-tRNA(Lys) + 25 Phe-tRNA(Phe) + 10 Pro-tRNA(Pro) + 43 Ser-tRNA(Ser) + 29 Thr-tRNA(Thr) + 33 Asp-tRNA(Asp) + 24 s_0428 + 28 s_0748 -> 2194 H+ + 1097 ADP + 2194 phosphate + 1097 GDP + 37 tRNA(Val), cytoplasmic + 58 tRNA(Ile), cytoplasmic + 50 tRNA(Leu), cytoplasmic + 16 tRNA(Trp), cytoplasmic + 17 tRNA(Met), cytoplasmic + 10 tRNA(Cys), cytoplasmic + 10 tRNA(His), cytoplasmic + 21 tRNA(Tyr), cytoplasmic + 31 tRNA(Ala), cytoplasmic + 23 tRNA(Asn), cytoplasmic + 22 tRNA(Gln), cytoplasmic + 32 tRNA(Gly), cytoplasmic + 29 tRNA(Lys), cytoplasmic + 25 tRNA(Phe), cytoplasmic + 10 tRNA(Pro), cytoplasmic + 43 tRNA(Ser), cytoplasmic + 29 tRNA(Thr), cytoplasmic + 33 tRNA(Asp), cytoplasmic + KLMA 50625 peptide + 24 s_1583 + 28 s_1591 | cytoplasm | - | - | -
r_KLMA_50631_peptide_translation | 997 ATP + 1994 H2O + 997 GTP + 33 Val-tRNA(Val) + 30 Ile-tRNA(Ile) + 48 Leu-tRNA(Leu) + 5 Trp-tRNA(Trp) + 11 Met-tRNA(Met) + 3 Cys-tRNA(Cys) + 8 His-tRNA(His) + 21 Tyr-tRNA(Tyr) + 26 Ala-tRNA(Ala) + 25 Asn-tRNA(Asn) + 14 Gln-tRNA(Gln) + 33 Gly-tRNA(Gly) + 44 Lys-tRNA(Lys) + 28 Phe-tRNA(Phe) + 30 Pro-tRNA(Pro) + 28 Ser-tRNA(Ser) + 20 Thr-tRNA(Thr) + 28 Asp-tRNA(Asp) + 22 s_0428 + 41 s_0748 -> 1994 H+ + 997 ADP + 1994 phosphate + 997 GDP + 33 tRNA(Val), cytoplasmic + 30 tRNA(Ile), cytoplasmic + 48 tRNA(Leu), cytoplasmic + 5 tRNA(Trp), cytoplasmic + 11 tRNA(Met), cytoplasmic + 3 tRNA(Cys), cytoplasmic + 8 tRNA(His), cytoplasmic + 21 tRNA(Tyr), cytoplasmic + 26 tRNA(Ala), cytoplasmic + 25 tRNA(Asn), cytoplasmic + 14 tRNA(Gln), cytoplasmic + 33 tRNA(Gly), cytoplasmic + 44 tRNA(Lys), cytoplasmic + 28 tRNA(Phe), cytoplasmic + 30 tRNA(Pro), cytoplasmic + 28 tRNA(Ser), cytoplasmic + 20 tRNA(Thr), cytoplasmic + 28 tRNA(Asp), cytoplasmic + KLMA 50631 peptide + 22 s_1583 + 41 s_1591 | cytoplasm | - | - | -
r_KLMA_50635_peptide_translation | 979 ATP + 1958 H2O + 979 GTP + 27 Val-tRNA(Val) + 41 Ile-tRNA(Ile) + 48 Leu-tRNA(Leu) + 5 Trp-tRNA(Trp) + 21 Met-tRNA(Met) + 12 Cys-tRNA(Cys) + 14 His-tRNA(His) + 17 Tyr-tRNA(Tyr) + 36 Ala-tRNA(Ala) + 25 Asn-tRNA(Asn) + 16 Gln-tRNA(Gln) + 34 Gly-tRNA(Gly) + 32 Lys-tRNA(Lys) + 22 Phe-tRNA(Phe) + 21 Pro-tRNA(Pro) + 28 Ser-tRNA(Ser) + 24 Thr-tRNA(Thr) + 27 Asp-tRNA(Asp) + 14 s_0428 + 25 s_0748 -> 1958 H+ + 979 ADP + 1958 phosphate + 979 GDP + 27 tRNA(Val), cytoplasmic + 41 tRNA(Ile), cytoplasmic + 48 tRNA(Leu), cytoplasmic + 5 tRNA(Trp), cytoplasmic + 21 tRNA(Met), cytoplasmic + 12 tRNA(Cys), cytoplasmic + 14 tRNA(His), cytoplasmic + 17 tRNA(Tyr), cytoplasmic + 36 tRNA(Ala), cytoplasmic + 25 tRNA(Asn), cytoplasmic + 16 tRNA(Gln), cytoplasmic + 34 tRNA(Gly), cytoplasmic + 32 tRNA(Lys), cytoplasmic + 22 tRNA(Phe), cytoplasmic + 21 tRNA(Pro), cytoplasmic + 28 tRNA(Ser), cytoplasmic + 24 tRNA(Thr), cytoplasmic + 27 tRNA(Asp), cytoplasmic + KLMA 50635 peptide + 14 s_1583 + 25 s_1591 | cytoplasm | - | - | -
r_KLMA_50636_peptide_translation | 459 ATP + 918 H2O + 459 GTP + 15 Val-tRNA(Val) + 17 Ile-tRNA(Ile) + 26 Leu-tRNA(Leu) + 2 Trp-tRNA(Trp) + 6 Met-tRNA(Met) + 4 Cys-tRNA(Cys) + 6 His-tRNA(His) + 4 Tyr-tRNA(Tyr) + 8 Ala-tRNA(Ala) + 8 Asn-tRNA(Asn) + 5 Gln-tRNA(Gln) + 18 Gly-tRNA(Gly) + 16 Lys-tRNA(Lys) + 11 Phe-tRNA(Phe) + 11 Pro-tRNA(Pro) + 12 Ser-tRNA(Ser) + 23 Thr-tRNA(Thr) + 16 Asp-tRNA(Asp) + 7 s_0428 + 14 s_0748 -> 918 H+ + 459 ADP + 918 phosphate + 459 GDP + 15 tRNA(Val), cytoplasmic + 17 tRNA(Ile), cytoplasmic + 26 tRNA(Leu), cytoplasmic + 2 tRNA(Trp), cytoplasmic + 6 tRNA(Met), cytoplasmic + 4 tRNA(Cys), cytoplasmic + 6 tRNA(His), cytoplasmic + 4 tRNA(Tyr), cytoplasmic + 8 tRNA(Ala), cytoplasmic + 8 tRNA(Asn), cytoplasmic + 5 tRNA(Gln), cytoplasmic + 18 tRNA(Gly), cytoplasmic + 16 tRNA(Lys), cytoplasmic + 11 tRNA(Phe), cytoplasmic + 11 tRNA(Pro), cytoplasmic + 12 tRNA(Ser), cytoplasmic + 23 tRNA(Thr), cytoplasmic + 16 tRNA(Asp), cytoplasmic + KLMA 50636 peptide + 7 s_1583 + 14 s_1591 | cytoplasm | - | - | -
r_KLMA_50637_peptide_translation | 1111 ATP + 2222 H2O + 1111 GTP + 49 Val-tRNA(Val) + 41 Ile-tRNA(Ile) + 60 Leu-tRNA(Leu) + 11 Trp-tRNA(Trp) + 20 Met-tRNA(Met) + 10 Cys-tRNA(Cys) + 10 His-tRNA(His) + 19 Tyr-tRNA(Tyr) + 48 Ala-tRNA(Ala) + 18 Asn-tRNA(Asn) + 9 Gln-tRNA(Gln) + 33 Gly-tRNA(Gly) + 21 Lys-tRNA(Lys) + 32 Phe-tRNA(Phe) + 17 Pro-tRNA(Pro) + 72 Ser-tRNA(Ser) + 32 Thr-tRNA(Thr) + 14 Asp-tRNA(Asp) + 19 s_0428 + 20 s_0748 -> 2222 H+ + 1111 ADP + 2222 phosphate + 1111 GDP + 49 tRNA(Val), cytoplasmic + 41 tRNA(Ile), cytoplasmic + 60 tRNA(Leu), cytoplasmic + 11 tRNA(Trp), cytoplasmic + 20 tRNA(Met), cytoplasmic + 10 tRNA(Cys), cytoplasmic + 10 tRNA(His), cytoplasmic + 19 tRNA(Tyr), cytoplasmic + 48 tRNA(Ala), cytoplasmic + 18 tRNA(Asn), cytoplasmic + 9 tRNA(Gln), cytoplasmic + 33 tRNA(Gly), cytoplasmic + 21 tRNA(Lys), cytoplasmic + 32 tRNA(Phe), cytoplasmic + 17 tRNA(Pro), cytoplasmic + 72 tRNA(Ser), cytoplasmic + 32 tRNA(Thr), cytoplasmic + 14 tRNA(Asp), cytoplasmic + KLMA 50637 peptide + 19 s_1583 + 20 s_1591 | cytoplasm | - | - | -
r_KLMA_60002_peptide_translation | 1051 ATP + 2102 H2O + 1051 GTP + 38 Val-tRNA(Val) + 39 Ile-tRNA(Ile) + 37 Leu-tRNA(Leu) + 6 Trp-tRNA(Trp) + 15 Met-tRNA(Met) + 10 Cys-tRNA(Cys) + 11 His-tRNA(His) + 26 Tyr-tRNA(Tyr) + 32 Ala-tRNA(Ala) + 23 Asn-tRNA(Asn) + 17 Gln-tRNA(Gln) + 38 Gly-tRNA(Gly) + 37 Lys-tRNA(Lys) + 14 Phe-tRNA(Phe) + 28 Pro-tRNA(Pro) + 40 Ser-tRNA(Ser) + 39 Thr-tRNA(Thr) + 38 Asp-tRNA(Asp) + 15 s_0428 + 22 s_0748 -> 2102 H+ + 1051 ADP + 2102 phosphate + 1051 GDP + 38 tRNA(Val), cytoplasmic + 39 tRNA(Ile), cytoplasmic + 37 tRNA(Leu), cytoplasmic + 6 tRNA(Trp), cytoplasmic + 15 tRNA(Met), cytoplasmic + 10 tRNA(Cys), cytoplasmic + 11 tRNA(His), cytoplasmic + 26 tRNA(Tyr), cytoplasmic + 32 tRNA(Ala), cytoplasmic + 23 tRNA(Asn), cytoplasmic + 17 tRNA(Gln), cytoplasmic + 38 tRNA(Gly), cytoplasmic + 37 tRNA(Lys), cytoplasmic + 14 tRNA(Phe), cytoplasmic + 28 tRNA(Pro), cytoplasmic + 40 tRNA(Ser), cytoplasmic + 39 tRNA(Thr), cytoplasmic + 38 tRNA(Asp), cytoplasmic + KLMA 60002 peptide + 15 s_1583 + 22 s_1591 | cytoplasm | - | - | -
r_KLMA_60006_peptide_translation | 1129 ATP + 2258 H2O + 1129 GTP + 25 Val-tRNA(Val) + 32 Ile-tRNA(Ile) + 51 Leu-tRNA(Leu) + 12 Trp-tRNA(Trp) + 15 Met-tRNA(Met) + 3 Cys-tRNA(Cys) + 10 His-tRNA(His) + 26 Tyr-tRNA(Tyr) + 28 Ala-tRNA(Ala) + 22 Asn-tRNA(Asn) + 18 Gln-tRNA(Gln) + 40 Gly-tRNA(Gly) + 36 Lys-tRNA(Lys) + 33 Phe-tRNA(Phe) + 36 Pro-tRNA(Pro) + 30 Ser-tRNA(Ser) + 33 Thr-tRNA(Thr) + 44 Asp-tRNA(Asp) + 26 s_0428 + 44 s_0748 -> 2258 H+ + 1129 ADP + 2258 phosphate + 1129 GDP + 25 tRNA(Val), cytoplasmic + 32 tRNA(Ile), cytoplasmic + 51 tRNA(Leu), cytoplasmic + 12 tRNA(Trp), cytoplasmic + 15 tRNA(Met), cytoplasmic + 3 tRNA(Cys), cytoplasmic + 10 tRNA(His), cytoplasmic + 26 tRNA(Tyr), cytoplasmic + 28 tRNA(Ala), cytoplasmic + 22 tRNA(Asn), cytoplasmic + 18 tRNA(Gln), cytoplasmic + 40 tRNA(Gly), cytoplasmic + 36 tRNA(Lys), cytoplasmic + 33 tRNA(Phe), cytoplasmic + 36 tRNA(Pro), cytoplasmic + 30 tRNA(Ser), cytoplasmic + 33 tRNA(Thr), cytoplasmic + 44 tRNA(Asp), cytoplasmic + KLMA 60006 peptide + 26 s_1583 + 44 s_1591 | cytoplasm | - | - | -
r_KLMA_60009_peptide_translation | 1213 ATP + 2426 H2O + 1213 GTP + 41 Val-tRNA(Val) + 56 Ile-tRNA(Ile) + 73 Leu-tRNA(Leu) + 19 Trp-tRNA(Trp) + 19 Met-tRNA(Met) + 9 Cys-tRNA(Cys) + 22 His-tRNA(His) + 31 Tyr-tRNA(Tyr) + 26 Ala-tRNA(Ala) + 20 Asn-tRNA(Asn) + 14 Gln-tRNA(Gln) + 22 Gly-tRNA(Gly) + 33 Lys-tRNA(Lys) + 46 Phe-tRNA(Phe) + 29 Pro-tRNA(Pro) + 43 Ser-tRNA(Ser) + 34 Thr-tRNA(Thr) + 26 Asp-tRNA(Asp) + 20 s_0428 + 23 s_0748 -> 2426 H+ + 1213 ADP + 2426 phosphate + 1213 GDP + 41 tRNA(Val), cytoplasmic + 56 tRNA(Ile), cytoplasmic + 73 tRNA(Leu), cytoplasmic + 19 tRNA(Trp), cytoplasmic + 19 tRNA(Met), cytoplasmic + 9 tRNA(Cys), cytoplasmic + 22 tRNA(His), cytoplasmic + 31 tRNA(Tyr), cytoplasmic + 26 tRNA(Ala), cytoplasmic + 20 tRNA(Asn), cytoplasmic + 14 tRNA(Gln), cytoplasmic + 22 tRNA(Gly), cytoplasmic + 33 tRNA(Lys), cytoplasmic + 46 tRNA(Phe), cytoplasmic + 29 tRNA(Pro), cytoplasmic + 43 tRNA(Ser), cytoplasmic + 34 tRNA(Thr), cytoplasmic + 26 tRNA(Asp), cytoplasmic + KLMA 60009 peptide + 20 s_1583 + 23 s_1591 | cytoplasm | - | - | -
r_KLMA_60019_peptide_translation | 545 ATP + 1090 H2O + 545 GTP + 19 Val-tRNA(Val) + 18 Ile-tRNA(Ile) + 21 Leu-tRNA(Leu) + 5 Trp-tRNA(Trp) + 4 Met-tRNA(Met) + 3 Cys-tRNA(Cys) + 13 His-tRNA(His) + 9 Tyr-tRNA(Tyr) + 15 Ala-tRNA(Ala) + 6 Asn-tRNA(Asn) + 15 Gln-tRNA(Gln) + 20 Gly-tRNA(Gly) + 11 Lys-tRNA(Lys) + 9 Phe-tRNA(Phe) + 16 Pro-tRNA(Pro) + 14 Ser-tRNA(Ser) + 16 Thr-tRNA(Thr) + 15 Asp-tRNA(Asp) + 20 s_0428 + 23 s_0748 -> 1090 H+ + 545 ADP + 1090 phosphate + 545 GDP + 19 tRNA(Val), cytoplasmic + 18 tRNA(Ile), cytoplasmic + 21 tRNA(Leu), cytoplasmic + 5 tRNA(Trp), cytoplasmic + 4 tRNA(Met), cytoplasmic + 3 tRNA(Cys), cytoplasmic + 13 tRNA(His), cytoplasmic + 9 tRNA(Tyr), cytoplasmic + 15 tRNA(Ala), cytoplasmic + 6 tRNA(Asn), cytoplasmic + 15 tRNA(Gln), cytoplasmic + 20 tRNA(Gly), cytoplasmic + 11 tRNA(Lys), cytoplasmic + 9 tRNA(Phe), cytoplasmic + 16 tRNA(Pro), cytoplasmic + 14 tRNA(Ser), cytoplasmic + 16 tRNA(Thr), cytoplasmic + 15 tRNA(Asp), cytoplasmic + KLMA 60019 peptide + 20 s_1583 + 23 s_1591 | cytoplasm | - | - | -
r_KLMA_60024_peptide_translation | 475 ATP + 950 H2O + 475 GTP + 23 Val-tRNA(Val) + 12 Ile-tRNA(Ile) + 18 Leu-tRNA(Leu) + 2 Trp-tRNA(Trp) + 13 Met-tRNA(Met) + 6 Cys-tRNA(Cys) + 6 His-tRNA(His) + 3 Tyr-tRNA(Tyr) + 19 Ala-tRNA(Ala) + 7 Asn-tRNA(Asn) + 7 Gln-tRNA(Gln) + 18 Gly-tRNA(Gly) + 20 Lys-tRNA(Lys) + 12 Phe-tRNA(Phe) + 14 Pro-tRNA(Pro) + 12 Ser-tRNA(Ser) + 7 Thr-tRNA(Thr) + 19 Asp-tRNA(Asp) + 5 s_0428 + 14 s_0748 -> 950 H+ + 475 ADP + 950 phosphate + 475 GDP + 23 tRNA(Val), cytoplasmic + 12 tRNA(Ile), cytoplasmic + 18 tRNA(Leu), cytoplasmic + 2 tRNA(Trp), cytoplasmic + 13 tRNA(Met), cytoplasmic + 6 tRNA(Cys), cytoplasmic + 6 tRNA(His), cytoplasmic + 3 tRNA(Tyr), cytoplasmic + 19 tRNA(Ala), cytoplasmic + 7 tRNA(Asn), cytoplasmic + 7 tRNA(Gln), cytoplasmic + 18 tRNA(Gly), cytoplasmic + 20 tRNA(Lys), cytoplasmic + 12 tRNA(Phe), cytoplasmic + 14 tRNA(Pro), cytoplasmic + 12 tRNA(Ser), cytoplasmic + 7 tRNA(Thr), cytoplasmic + 19 tRNA(Asp), cytoplasmic + KLMA 60024 peptide + 5 s_1583 + 14 s_1591 | cytoplasm | - | - | -
r_KLMA_60029_peptide_translation | 933 ATP + 1866 H2O + 933 GTP + 31 Val-tRNA(Val) + 33 Ile-tRNA(Ile) + 46 Leu-tRNA(Leu) + 8 Trp-tRNA(Trp) + 14 Met-tRNA(Met) + 16 Cys-tRNA(Cys) + 10 His-tRNA(His) + 14 Tyr-tRNA(Tyr) + 22 Ala-tRNA(Ala) + 26 Asn-tRNA(Asn) + 15 Gln-tRNA(Gln) + 24 Gly-tRNA(Gly) + 36 Lys-tRNA(Lys) + 19 Phe-tRNA(Phe) + 16 Pro-tRNA(Pro) + 29 Ser-tRNA(Ser) + 22 Thr-tRNA(Thr) + 25 Asp-tRNA(Asp) + 23 s_0428 + 37 s_0748 -> 1866 H+ + 933 ADP + 1866 phosphate + 933 GDP + 31 tRNA(Val), cytoplasmic + 33 tRNA(Ile), cytoplasmic + 46 tRNA(Leu), cytoplasmic + 8 tRNA(Trp), cytoplasmic + 14 tRNA(Met), cytoplasmic + 16 tRNA(Cys), cytoplasmic + 10 tRNA(His), cytoplasmic + 14 tRNA(Tyr), cytoplasmic + 22 tRNA(Ala), cytoplasmic + 26 tRNA(Asn), cytoplasmic + 15 tRNA(Gln), cytoplasmic + 24 tRNA(Gly), cytoplasmic + 36 tRNA(Lys), cytoplasmic + 19 tRNA(Phe), cytoplasmic + 16 tRNA(Pro), cytoplasmic + 29 tRNA(Ser), cytoplasmic + 22 tRNA(Thr), cytoplasmic + 25 tRNA(Asp), cytoplasmic + KLMA 60029 peptide + 23 s_1583 + 37 s_1591 | cytoplasm | - | - | -
r_KLMA_60032_peptide_translation | 603 ATP + 1206 H2O + 603 GTP + 20 Val-tRNA(Val) + 24 Ile-tRNA(Ile) + 28 Leu-tRNA(Leu) + 4 Trp-tRNA(Trp) + 7 Met-tRNA(Met) + 4 Cys-tRNA(Cys) + 8 His-tRNA(His) + 5 Tyr-tRNA(Tyr) + 20 Ala-tRNA(Ala) + 11 Asn-tRNA(Asn) + 12 Gln-tRNA(Gln) + 19 Gly-tRNA(Gly) + 20 Lys-tRNA(Lys) + 10 Phe-tRNA(Phe) + 17 Pro-tRNA(Pro) + 31 Ser-tRNA(Ser) + 10 Thr-tRNA(Thr) + 21 Asp-tRNA(Asp) + 14 s_0428 + 16 s_0748 -> 1206 H+ + 603 ADP + 1206 phosphate + 603 GDP + 20 tRNA(Val), cytoplasmic + 24 tRNA(Ile), cytoplasmic + 28 tRNA(Leu), cytoplasmic + 4 tRNA(Trp), cytoplasmic + 7 tRNA(Met), cytoplasmic + 4 tRNA(Cys), cytoplasmic + 8 tRNA(His), cytoplasmic + 5 tRNA(Tyr), cytoplasmic + 20 tRNA(Ala), cytoplasmic + 11 tRNA(Asn), cytoplasmic + 12 tRNA(Gln), cytoplasmic + 19 tRNA(Gly), cytoplasmic + 20 tRNA(Lys), cytoplasmic + 10 tRNA(Phe), cytoplasmic + 17 tRNA(Pro), cytoplasmic + 31 tRNA(Ser), cytoplasmic + 10 tRNA(Thr), cytoplasmic + 21 tRNA(Asp), cytoplasmic + KLMA 60032 peptide + 14 s_1583 + 16 s_1591 | cytoplasm | - | - | -
r_KLMA_60036_peptide_translation | 2061 ATP + 4122 H2O + 2061 GTP + 48 Val-tRNA(Val) + 66 Ile-tRNA(Ile) + 93 Leu-tRNA(Leu) + 13 Trp-tRNA(Trp) + 34 Met-tRNA(Met) + 5 Cys-tRNA(Cys) + 28 His-tRNA(His) + 33 Tyr-tRNA(Tyr) + 51 Ala-tRNA(Ala) + 64 Asn-tRNA(Asn) + 33 Gln-tRNA(Gln) + 62 Gly-tRNA(Gly) + 40 Lys-tRNA(Lys) + 56 Phe-tRNA(Phe) + 42 Pro-tRNA(Pro) + 129 Ser-tRNA(Ser) + 52 Thr-tRNA(Thr) + 62 Asp-tRNA(Asp) + 71 s_0428 + 48 s_0748 -> 4122 H+ + 2061 ADP + 4122 phosphate + 2061 GDP + 48 tRNA(Val), cytoplasmic + 66 tRNA(Ile), cytoplasmic + 93 tRNA(Leu), cytoplasmic + 13 tRNA(Trp), cytoplasmic + 34 tRNA(Met), cytoplasmic + 5 tRNA(Cys), cytoplasmic + 28 tRNA(His), cytoplasmic + 33 tRNA(Tyr), cytoplasmic + 51 tRNA(Ala), cytoplasmic + 64 tRNA(Asn), cytoplasmic + 33 tRNA(Gln), cytoplasmic + 62 tRNA(Gly), cytoplasmic + 40 tRNA(Lys), cytoplasmic + 56 tRNA(Phe), cytoplasmic + 42 tRNA(Pro), cytoplasmic + 129 tRNA(Ser), cytoplasmic + 52 tRNA(Thr), cytoplasmic + 62 tRNA(Asp), cytoplasmic + KLMA 60036 peptide + 71 s_1583 + 48 s_1591 | cytoplasm | - | - | -
r_KLMA_60037_peptide_translation | 4459 ATP + 8918 H2O + 4459 GTP + 183 Val-tRNA(Val) + 146 Ile-tRNA(Ile) + 210 Leu-tRNA(Leu) + 15 Trp-tRNA(Trp) + 47 Met-tRNA(Met) + 23 Cys-tRNA(Cys) + 40 His-tRNA(His) + 79 Tyr-tRNA(Tyr) + 165 Ala-tRNA(Ala) + 118 Asn-tRNA(Asn) + 63 Gln-tRNA(Gln) + 132 Gly-tRNA(Gly) + 125 Lys-tRNA(Lys) + 90 Phe-tRNA(Phe) + 109 Pro-tRNA(Pro) + 172 Ser-tRNA(Ser) + 133 Thr-tRNA(Thr) + 112 Asp-tRNA(Asp) + 103 s_0428 + 164 s_0748 -> 8918 H+ + 4459 ADP + 8918 phosphate + 4459 GDP + 183 tRNA(Val), cytoplasmic + 146 tRNA(Ile), cytoplasmic + 210 tRNA(Leu), cytoplasmic + 15 tRNA(Trp), cytoplasmic + 47 tRNA(Met), cytoplasmic + 23 tRNA(Cys), cytoplasmic + 40 tRNA(His), cytoplasmic + 79 tRNA(Tyr), cytoplasmic + 165 tRNA(Ala), cytoplasmic + 118 tRNA(Asn), cytoplasmic + 63 tRNA(Gln), cytoplasmic + 132 tRNA(Gly), cytoplasmic + 125 tRNA(Lys), cytoplasmic + 90 tRNA(Phe), cytoplasmic + 109 tRNA(Pro), cytoplasmic + 172 tRNA(Ser), cytoplasmic + 133 tRNA(Thr), cytoplasmic + 112 tRNA(Asp), cytoplasmic + KLMA 60037 peptide + 103 s_1583 + 164 s_1591 | cytoplasm | - | - | -
r_KLMA_60040_peptide_translation | 839 ATP + 1678 H2O + 839 GTP + 25 Val-tRNA(Val) + 32 Ile-tRNA(Ile) + 46 Leu-tRNA(Leu) + 14 Trp-tRNA(Trp) + 13 Met-tRNA(Met) + 10 Cys-tRNA(Cys) + 6 His-tRNA(His) + 29 Tyr-tRNA(Tyr) + 20 Ala-tRNA(Ala) + 17 Asn-tRNA(Asn) + 13 Gln-tRNA(Gln) + 24 Gly-tRNA(Gly) + 15 Lys-tRNA(Lys) + 20 Phe-tRNA(Phe) + 18 Pro-tRNA(Pro) + 38 Ser-tRNA(Ser) + 14 Thr-tRNA(Thr) + 21 Asp-tRNA(Asp) + 25 s_0428 + 19 s_0748 -> 1678 H+ + 839 ADP + 1678 phosphate + 839 GDP + 25 tRNA(Val), cytoplasmic + 32 tRNA(Ile), cytoplasmic + 46 tRNA(Leu), cytoplasmic + 14 tRNA(Trp), cytoplasmic + 13 tRNA(Met), cytoplasmic + 10 tRNA(Cys), cytoplasmic + 6 tRNA(His), cytoplasmic + 29 tRNA(Tyr), cytoplasmic + 20 tRNA(Ala), cytoplasmic + 17 tRNA(Asn), cytoplasmic + 13 tRNA(Gln), cytoplasmic + 24 tRNA(Gly), cytoplasmic + 15 tRNA(Lys), cytoplasmic + 20 tRNA(Phe), cytoplasmic + 18 tRNA(Pro), cytoplasmic + 38 tRNA(Ser), cytoplasmic + 14 tRNA(Thr), cytoplasmic + 21 tRNA(Asp), cytoplasmic + KLMA 60040 peptide + 25 s_1583 + 19 s_1591 | cytoplasm | - | - | -
r_KLMA_60041_peptide_translation | 695 ATP + 1390 H2O + 695 GTP + 16 Val-tRNA(Val) + 22 Ile-tRNA(Ile) + 24 Leu-tRNA(Leu) + 7 Trp-tRNA(Trp) + 13 Met-tRNA(Met) + 5 Cys-tRNA(Cys) + 7 His-tRNA(His) + 11 Tyr-tRNA(Tyr) + 53 Ala-tRNA(Ala) + 13 Asn-tRNA(Asn) + 16 Gln-tRNA(Gln) + 18 Gly-tRNA(Gly) + 16 Lys-tRNA(Lys) + 16 Phe-tRNA(Phe) + 17 Pro-tRNA(Pro) + 32 Ser-tRNA(Ser) + 22 Thr-tRNA(Thr) + 13 Asp-tRNA(Asp) + 12 s_0428 + 14 s_0748 -> 1390 H+ + 695 ADP + 1390 phosphate + 695 GDP + 16 tRNA(Val), cytoplasmic + 22 tRNA(Ile), cytoplasmic + 24 tRNA(Leu), cytoplasmic + 7 tRNA(Trp), cytoplasmic + 13 tRNA(Met), cytoplasmic + 5 tRNA(Cys), cytoplasmic + 7 tRNA(His), cytoplasmic + 11 tRNA(Tyr), cytoplasmic + 53 tRNA(Ala), cytoplasmic + 13 tRNA(Asn), cytoplasmic + 16 tRNA(Gln), cytoplasmic + 18 tRNA(Gly), cytoplasmic + 16 tRNA(Lys), cytoplasmic + 16 tRNA(Phe), cytoplasmic + 17 tRNA(Pro), cytoplasmic + 32 tRNA(Ser), cytoplasmic + 22 tRNA(Thr), cytoplasmic + 13 tRNA(Asp), cytoplasmic + KLMA 60041 peptide + 12 s_1583 + 14 s_1591 | cytoplasm | - | - | -
r_KLMA_60055_peptide_translation | 1021 ATP + 2042 H2O + 1021 GTP + 33 Val-tRNA(Val) + 59 Ile-tRNA(Ile) + 57 Leu-tRNA(Leu) + 18 Trp-tRNA(Trp) + 22 Met-tRNA(Met) + 11 Cys-tRNA(Cys) + 13 His-tRNA(His) + 27 Tyr-tRNA(Tyr) + 17 Ala-tRNA(Ala) + 24 Asn-tRNA(Asn) + 12 Gln-tRNA(Gln) + 19 Gly-tRNA(Gly) + 19 Lys-tRNA(Lys) + 48 Phe-tRNA(Phe) + 29 Pro-tRNA(Pro) + 21 Ser-tRNA(Ser) + 27 Thr-tRNA(Thr) + 9 Asp-tRNA(Asp) + 21 s_0428 + 24 s_0748 -> 2042 H+ + 1021 ADP + 2042 phosphate + 1021 GDP + 33 tRNA(Val), cytoplasmic + 59 tRNA(Ile), cytoplasmic + 57 tRNA(Leu), cytoplasmic + 18 tRNA(Trp), cytoplasmic + 22 tRNA(Met), cytoplasmic + 11 tRNA(Cys), cytoplasmic + 13 tRNA(His), cytoplasmic + 27 tRNA(Tyr), cytoplasmic + 17 tRNA(Ala), cytoplasmic + 24 tRNA(Asn), cytoplasmic + 12 tRNA(Gln), cytoplasmic + 19 tRNA(Gly), cytoplasmic + 19 tRNA(Lys), cytoplasmic + 48 tRNA(Phe), cytoplasmic + 29 tRNA(Pro), cytoplasmic + 21 tRNA(Ser), cytoplasmic + 27 tRNA(Thr), cytoplasmic + 9 tRNA(Asp), cytoplasmic + KLMA 60055 peptide + 21 s_1583 + 24 s_1591 | cytoplasm | - | - | -
r_KLMA_60067_peptide_translation | 1241 ATP + 2482 H2O + 1241 GTP + 50 Val-tRNA(Val) + 45 Ile-tRNA(Ile) + 88 Leu-tRNA(Leu) + 5 Trp-tRNA(Trp) + 17 Met-tRNA(Met) + 8 Cys-tRNA(Cys) + 14 His-tRNA(His) + 32 Tyr-tRNA(Tyr) + 18 Ala-tRNA(Ala) + 30 Asn-tRNA(Asn) + 21 Gln-tRNA(Gln) + 23 Gly-tRNA(Gly) + 32 Lys-tRNA(Lys) + 34 Phe-tRNA(Phe) + 26 Pro-tRNA(Pro) + 48 Ser-tRNA(Ser) + 31 Thr-tRNA(Thr) + 23 Asp-tRNA(Asp) + 42 s_0428 + 33 s_0748 -> 2482 H+ + 1241 ADP + 2482 phosphate + 1241 GDP + 50 tRNA(Val), cytoplasmic + 45 tRNA(Ile), cytoplasmic + 88 tRNA(Leu), cytoplasmic + 5 tRNA(Trp), cytoplasmic + 17 tRNA(Met), cytoplasmic + 8 tRNA(Cys), cytoplasmic + 14 tRNA(His), cytoplasmic + 32 tRNA(Tyr), cytoplasmic + 18 tRNA(Ala), cytoplasmic + 30 tRNA(Asn), cytoplasmic + 21 tRNA(Gln), cytoplasmic + 23 tRNA(Gly), cytoplasmic + 32 tRNA(Lys), cytoplasmic + 34 tRNA(Phe), cytoplasmic + 26 tRNA(Pro), cytoplasmic + 48 tRNA(Ser), cytoplasmic + 31 tRNA(Thr), cytoplasmic + 23 tRNA(Asp), cytoplasmic + KLMA 60067 peptide + 42 s_1583 + 33 s_1591 | cytoplasm | - | - | -
r_KLMA_60070_peptide_translation | 1443 ATP + 2886 H2O + 1443 GTP + 51 Val-tRNA(Val) + 43 Ile-tRNA(Ile) + 85 Leu-tRNA(Leu) + 16 Trp-tRNA(Trp) + 21 Met-tRNA(Met) + 9 Cys-tRNA(Cys) + 28 His-tRNA(His) + 22 Tyr-tRNA(Tyr) + 30 Ala-tRNA(Ala) + 31 Asn-tRNA(Asn) + 28 Gln-tRNA(Gln) + 30 Gly-tRNA(Gly) + 42 Lys-tRNA(Lys) + 38 Phe-tRNA(Phe) + 46 Pro-tRNA(Pro) + 64 Ser-tRNA(Ser) + 42 Thr-tRNA(Thr) + 32 Asp-tRNA(Asp) + 38 s_0428 + 25 s_0748 -> 2886 H+ + 1443 ADP + 2886 phosphate + 1443 GDP + 51 tRNA(Val), cytoplasmic + 43 tRNA(Ile), cytoplasmic + 85 tRNA(Leu), cytoplasmic + 16 tRNA(Trp), cytoplasmic + 21 tRNA(Met), cytoplasmic + 9 tRNA(Cys), cytoplasmic + 28 tRNA(His), cytoplasmic + 22 tRNA(Tyr), cytoplasmic + 30 tRNA(Ala), cytoplasmic + 31 tRNA(Asn), cytoplasmic + 28 tRNA(Gln), cytoplasmic + 30 tRNA(Gly), cytoplasmic + 42 tRNA(Lys), cytoplasmic + 38 tRNA(Phe), cytoplasmic + 46 tRNA(Pro), cytoplasmic + 64 tRNA(Ser), cytoplasmic + 42 tRNA(Thr), cytoplasmic + 32 tRNA(Asp), cytoplasmic + KLMA 60070 peptide + 38 s_1583 + 25 s_1591 | cytoplasm | - | - | -
r_KLMA_60073_peptide_translation | 1211 ATP + 2422 H2O + 1211 GTP + 42 Val-tRNA(Val) + 38 Ile-tRNA(Ile) + 64 Leu-tRNA(Leu) + 15 Trp-tRNA(Trp) + 19 Met-tRNA(Met) + 9 Cys-tRNA(Cys) + 12 His-tRNA(His) + 21 Tyr-tRNA(Tyr) + 53 Ala-tRNA(Ala) + 21 Asn-tRNA(Asn) + 17 Gln-tRNA(Gln) + 44 Gly-tRNA(Gly) + 32 Lys-tRNA(Lys) + 38 Phe-tRNA(Phe) + 24 Pro-tRNA(Pro) + 50 Ser-tRNA(Ser) + 27 Thr-tRNA(Thr) + 24 Asp-tRNA(Asp) + 21 s_0428 + 34 s_0748 -> 2422 H+ + 1211 ADP + 2422 phosphate + 1211 GDP + 42 tRNA(Val), cytoplasmic + 38 tRNA(Ile), cytoplasmic + 64 tRNA(Leu), cytoplasmic + 15 tRNA(Trp), cytoplasmic + 19 tRNA(Met), cytoplasmic + 9 tRNA(Cys), cytoplasmic + 12 tRNA(His), cytoplasmic + 21 tRNA(Tyr), cytoplasmic + 53 tRNA(Ala), cytoplasmic + 21 tRNA(Asn), cytoplasmic + 17 tRNA(Gln), cytoplasmic + 44 tRNA(Gly), cytoplasmic + 32 tRNA(Lys), cytoplasmic + 38 tRNA(Phe), cytoplasmic + 24 tRNA(Pro), cytoplasmic + 50 tRNA(Ser), cytoplasmic + 27 tRNA(Thr), cytoplasmic + 24 tRNA(Asp), cytoplasmic + KLMA 60073 peptide + 21 s_1583 + 34 s_1591 | cytoplasm | - | - | -
r_KLMA_60074_peptide_translation | 1165 ATP + 2330 H2O + 1165 GTP + 42 Val-tRNA(Val) + 53 Ile-tRNA(Ile) + 67 Leu-tRNA(Leu) + 10 Trp-tRNA(Trp) + 14 Met-tRNA(Met) + 8 Cys-tRNA(Cys) + 7 His-tRNA(His) + 33 Tyr-tRNA(Tyr) + 51 Ala-tRNA(Ala) + 21 Asn-tRNA(Asn) + 6 Gln-tRNA(Gln) + 47 Gly-tRNA(Gly) + 41 Lys-tRNA(Lys) + 39 Phe-tRNA(Phe) + 22 Pro-tRNA(Pro) + 42 Ser-tRNA(Ser) + 20 Thr-tRNA(Thr) + 24 Asp-tRNA(Asp) + 14 s_0428 + 21 s_0748 -> 2330 H+ + 1165 ADP + 2330 phosphate + 1165 GDP + 42 tRNA(Val), cytoplasmic + 53 tRNA(Ile), cytoplasmic + 67 tRNA(Leu), cytoplasmic + 10 tRNA(Trp), cytoplasmic + 14 tRNA(Met), cytoplasmic + 8 tRNA(Cys), cytoplasmic + 7 tRNA(His), cytoplasmic + 33 tRNA(Tyr), cytoplasmic + 51 tRNA(Ala), cytoplasmic + 21 tRNA(Asn), cytoplasmic + 6 tRNA(Gln), cytoplasmic + 47 tRNA(Gly), cytoplasmic + 41 tRNA(Lys), cytoplasmic + 39 tRNA(Phe), cytoplasmic + 22 tRNA(Pro), cytoplasmic + 42 tRNA(Ser), cytoplasmic + 20 tRNA(Thr), cytoplasmic + 24 tRNA(Asp), cytoplasmic + KLMA 60074 peptide + 14 s_1583 + 21 s_1591 | cytoplasm | - | - | -
r_KLMA_60075_peptide_translation | 1131 ATP + 2262 H2O + 1131 GTP + 46 Val-tRNA(Val) + 34 Ile-tRNA(Ile) + 57 Leu-tRNA(Leu) + 7 Trp-tRNA(Trp) + 11 Met-tRNA(Met) + 5 Cys-tRNA(Cys) + 12 His-tRNA(His) + 17 Tyr-tRNA(Tyr) + 44 Ala-tRNA(Ala) + 26 Asn-tRNA(Asn) + 22 Gln-tRNA(Gln) + 42 Gly-tRNA(Gly) + 36 Lys-tRNA(Lys) + 23 Phe-tRNA(Phe) + 28 Pro-tRNA(Pro) + 36 Ser-tRNA(Ser) + 40 Thr-tRNA(Thr) + 28 Asp-tRNA(Asp) + 17 s_0428 + 34 s_0748 -> 2262 H+ + 1131 ADP + 2262 phosphate + 1131 GDP + 46 tRNA(Val), cytoplasmic + 34 tRNA(Ile), cytoplasmic + 57 tRNA(Leu), cytoplasmic + 7 tRNA(Trp), cytoplasmic + 11 tRNA(Met), cytoplasmic + 5 tRNA(Cys), cytoplasmic + 12 tRNA(His), cytoplasmic + 17 tRNA(Tyr), cytoplasmic + 44 tRNA(Ala), cytoplasmic + 26 tRNA(Asn), cytoplasmic + 22 tRNA(Gln), cytoplasmic + 42 tRNA(Gly), cytoplasmic + 36 tRNA(Lys), cytoplasmic + 23 tRNA(Phe), cytoplasmic + 28 tRNA(Pro), cytoplasmic + 36 tRNA(Ser), cytoplasmic + 40 tRNA(Thr), cytoplasmic + 28 tRNA(Asp), cytoplasmic + KLMA 60075 peptide + 17 s_1583 + 34 s_1591 | cytoplasm | - | - | -
r_KLMA_60077_peptide_translation | 211 ATP + 422 H2O + 211 GTP + 12 Val-tRNA(Val) + 6 Ile-tRNA(Ile) + 5 Leu-tRNA(Leu) + Trp-tRNA(Trp) + 5 Met-tRNA(Met) + 2 Cys-tRNA(Cys) + 2 Tyr-tRNA(Tyr) + 16 Ala-tRNA(Ala) + 5 Asn-tRNA(Asn) + 2 Gln-tRNA(Gln) + 5 Gly-tRNA(Gly) + 10 Lys-tRNA(Lys) + 7 Phe-tRNA(Phe) + 4 Pro-tRNA(Pro) + 5 Ser-tRNA(Ser) + 4 Thr-tRNA(Thr) + 8 Asp-tRNA(Asp) + s_0428 + 5 s_0748 -> 422 H+ + 211 ADP + 422 phosphate + 211 GDP + 12 tRNA(Val), cytoplasmic + 6 tRNA(Ile), cytoplasmic + 5 tRNA(Leu), cytoplasmic + tRNA(Trp), cytoplasmic + 5 tRNA(Met), cytoplasmic + 2 tRNA(Cys), cytoplasmic + 2 tRNA(Tyr), cytoplasmic + 16 tRNA(Ala), cytoplasmic + 5 tRNA(Asn), cytoplasmic + 2 tRNA(Gln), cytoplasmic + 5 tRNA(Gly), cytoplasmic + 10 tRNA(Lys), cytoplasmic + 7 tRNA(Phe), cytoplasmic + 4 tRNA(Pro), cytoplasmic + 5 tRNA(Ser), cytoplasmic + 4 tRNA(Thr), cytoplasmic + 8 tRNA(Asp), cytoplasmic + KLMA 60077 peptide + s_1583 + 5 s_1591 | cytoplasm | - | - | -
r_KLMA_60078_peptide_translation | 617 ATP + 1234 H2O + 617 GTP + 27 Val-tRNA(Val) + 19 Ile-tRNA(Ile) + 32 Leu-tRNA(Leu) + 2 Trp-tRNA(Trp) + 8 Met-tRNA(Met) + 5 Cys-tRNA(Cys) + 3 His-tRNA(His) + 9 Tyr-tRNA(Tyr) + 30 Ala-tRNA(Ala) + 10 Asn-tRNA(Asn) + 19 Gln-tRNA(Gln) + 25 Gly-tRNA(Gly) + 26 Lys-tRNA(Lys) + 9 Phe-tRNA(Phe) + 9 Pro-tRNA(Pro) + 9 Ser-tRNA(Ser) + 16 Thr-tRNA(Thr) + 19 Asp-tRNA(Asp) + 7 s_0428 + 24 s_0748 -> 1234 H+ + 617 ADP + 1234 phosphate + 617 GDP + 27 tRNA(Val), cytoplasmic + 19 tRNA(Ile), cytoplasmic + 32 tRNA(Leu), cytoplasmic + 2 tRNA(Trp), cytoplasmic + 8 tRNA(Met), cytoplasmic + 5 tRNA(Cys), cytoplasmic + 3 tRNA(His), cytoplasmic + 9 tRNA(Tyr), cytoplasmic + 30 tRNA(Ala), cytoplasmic + 10 tRNA(Asn), cytoplasmic + 19 tRNA(Gln), cytoplasmic + 25 tRNA(Gly), cytoplasmic + 26 tRNA(Lys), cytoplasmic + 9 tRNA(Phe), cytoplasmic + 9 tRNA(Pro), cytoplasmic + 9 tRNA(Ser), cytoplasmic + 16 tRNA(Thr), cytoplasmic + 19 tRNA(Asp), cytoplasmic + KLMA 60078 peptide + 7 s_1583 + 24 s_1591 | cytoplasm | - | - | -
r_KLMA_60082_peptide_translation | 417 ATP + 834 H2O + 417 GTP + 10 Val-tRNA(Val) + 17 Ile-tRNA(Ile) + 19 Leu-tRNA(Leu) + 2 Trp-tRNA(Trp) + 10 Met-tRNA(Met) + 8 Cys-tRNA(Cys) + 4 His-tRNA(His) + 8 Tyr-tRNA(Tyr) + 19 Ala-tRNA(Ala) + 9 Asn-tRNA(Asn) + 4 Gln-tRNA(Gln) + 16 Gly-tRNA(Gly) + 8 Lys-tRNA(Lys) + 4 Phe-tRNA(Phe) + 10 Pro-tRNA(Pro) + 12 Ser-tRNA(Ser) + 10 Thr-tRNA(Thr) + 11 Asp-tRNA(Asp) + 12 s_0428 + 15 s_0748 -> 834 H+ + 417 ADP + 834 phosphate + 417 GDP + 10 tRNA(Val), cytoplasmic + 17 tRNA(Ile), cytoplasmic + 19 tRNA(Leu), cytoplasmic + 2 tRNA(Trp), cytoplasmic + 10 tRNA(Met), cytoplasmic + 8 tRNA(Cys), cytoplasmic + 4 tRNA(His), cytoplasmic + 8 tRNA(Tyr), cytoplasmic + 19 tRNA(Ala), cytoplasmic + 9 tRNA(Asn), cytoplasmic + 4 tRNA(Gln), cytoplasmic + 16 tRNA(Gly), cytoplasmic + 8 tRNA(Lys), cytoplasmic + 4 tRNA(Phe), cytoplasmic + 10 tRNA(Pro), cytoplasmic + 12 tRNA(Ser), cytoplasmic + 10 tRNA(Thr), cytoplasmic + 11 tRNA(Asp), cytoplasmic + KLMA 60082 peptide + 12 s_1583 + 15 s_1591 | cytoplasm | - | - | -
r_KLMA_60086_peptide_translation | 685 ATP + 1370 H2O + 685 GTP + 18 Val-tRNA(Val) + 16 Ile-tRNA(Ile) + 38 Leu-tRNA(Leu) + Trp-tRNA(Trp) + 5 Met-tRNA(Met) + 14 His-tRNA(His) + 18 Tyr-tRNA(Tyr) + 16 Ala-tRNA(Ala) + 16 Asn-tRNA(Asn) + 14 Gln-tRNA(Gln) + 16 Gly-tRNA(Gly) + 27 Lys-tRNA(Lys) + 25 Phe-tRNA(Phe) + 18 Pro-tRNA(Pro) + 33 Ser-tRNA(Ser) + 11 Thr-tRNA(Thr) + 19 Asp-tRNA(Asp) + 16 s_0428 + 21 s_0748 -> 1370 H+ + 685 ADP + 1370 phosphate + 685 GDP + 18 tRNA(Val), cytoplasmic + 16 tRNA(Ile), cytoplasmic + 38 tRNA(Leu), cytoplasmic + tRNA(Trp), cytoplasmic + 5 tRNA(Met), cytoplasmic + 14 tRNA(His), cytoplasmic + 18 tRNA(Tyr), cytoplasmic + 16 tRNA(Ala), cytoplasmic + 16 tRNA(Asn), cytoplasmic + 14 tRNA(Gln), cytoplasmic + 16 tRNA(Gly), cytoplasmic + 27 tRNA(Lys), cytoplasmic + 25 tRNA(Phe), cytoplasmic + 18 tRNA(Pro), cytoplasmic + 33 tRNA(Ser), cytoplasmic + 11 tRNA(Thr), cytoplasmic + 19 tRNA(Asp), cytoplasmic + KLMA 60086 peptide + 16 s_1583 + 21 s_1591 | cytoplasm | - | - | -
r_KLMA_60087_peptide_translation | 1899 ATP + 3798 H2O + 1899 GTP + 73 Val-tRNA(Val) + 73 Ile-tRNA(Ile) + 76 Leu-tRNA(Leu) + 3 Trp-tRNA(Trp) + 21 Met-tRNA(Met) + 9 Cys-tRNA(Cys) + 19 His-tRNA(His) + 17 Tyr-tRNA(Tyr) + 91 Ala-tRNA(Ala) + 43 Asn-tRNA(Asn) + 24 Gln-tRNA(Gln) + 84 Gly-tRNA(Gly) + 68 Lys-tRNA(Lys) + 36 Phe-tRNA(Phe) + 47 Pro-tRNA(Pro) + 51 Ser-tRNA(Ser) + 51 Thr-tRNA(Thr) + 53 Asp-tRNA(Asp) + 42 s_0428 + 68 s_0748 -> 3798 H+ + 1899 ADP + 3798 phosphate + 1899 GDP + 73 tRNA(Val), cytoplasmic + 73 tRNA(Ile), cytoplasmic + 76 tRNA(Leu), cytoplasmic + 3 tRNA(Trp), cytoplasmic + 21 tRNA(Met), cytoplasmic + 9 tRNA(Cys), cytoplasmic + 19 tRNA(His), cytoplasmic + 17 tRNA(Tyr), cytoplasmic + 91 tRNA(Ala), cytoplasmic + 43 tRNA(Asn), cytoplasmic + 24 tRNA(Gln), cytoplasmic + 84 tRNA(Gly), cytoplasmic + 68 tRNA(Lys), cytoplasmic + 36 tRNA(Phe), cytoplasmic + 47 tRNA(Pro), cytoplasmic + 51 tRNA(Ser), cytoplasmic + 51 tRNA(Thr), cytoplasmic + 53 tRNA(Asp), cytoplasmic + KLMA 60087 peptide + 42 s_1583 + 68 s_1591 | cytoplasm | - | - | -
r_KLMA_60090_peptide_translation | 871 ATP + 1742 H2O + 871 GTP + 20 Val-tRNA(Val) + 13 Ile-tRNA(Ile) + 35 Leu-tRNA(Leu) + 3 Trp-tRNA(Trp) + 7 Met-tRNA(Met) + 4 Cys-tRNA(Cys) + 9 His-tRNA(His) + 10 Tyr-tRNA(Tyr) + 21 Ala-tRNA(Ala) + 14 Asn-tRNA(Asn) + 19 Gln-tRNA(Gln) + 20 Gly-tRNA(Gly) + 44 Lys-tRNA(Lys) + 18 Phe-tRNA(Phe) + 21 Pro-tRNA(Pro) + 41 Ser-tRNA(Ser) + 25 Thr-tRNA(Thr) + 45 Asp-tRNA(Asp) + 29 s_0428 + 37 s_0748 -> 1742 H+ + 871 ADP + 1742 phosphate + 871 GDP + 20 tRNA(Val), cytoplasmic + 13 tRNA(Ile), cytoplasmic + 35 tRNA(Leu), cytoplasmic + 3 tRNA(Trp), cytoplasmic + 7 tRNA(Met), cytoplasmic + 4 tRNA(Cys), cytoplasmic + 9 tRNA(His), cytoplasmic + 10 tRNA(Tyr), cytoplasmic + 21 tRNA(Ala), cytoplasmic + 14 tRNA(Asn), cytoplasmic + 19 tRNA(Gln), cytoplasmic + 20 tRNA(Gly), cytoplasmic + 44 tRNA(Lys), cytoplasmic + 18 tRNA(Phe), cytoplasmic + 21 tRNA(Pro), cytoplasmic + 41 tRNA(Ser), cytoplasmic + 25 tRNA(Thr), cytoplasmic + 45 tRNA(Asp), cytoplasmic + KLMA 60090 peptide + 29 s_1583 + 37 s_1591 | cytoplasm | - | - | -
r_KLMA_60091_peptide_translation | 381 ATP + 762 H2O + 381 GTP + 23 Val-tRNA(Val) + 7 Ile-tRNA(Ile) + 14 Leu-tRNA(Leu) + 4 Trp-tRNA(Trp) + 8 Met-tRNA(Met) + 5 Cys-tRNA(Cys) + 6 His-tRNA(His) + 6 Tyr-tRNA(Tyr) + 11 Ala-tRNA(Ala) + 9 Asn-tRNA(Asn) + 8 Gln-tRNA(Gln) + 11 Gly-tRNA(Gly) + 15 Lys-tRNA(Lys) + 8 Phe-tRNA(Phe) + 10 Pro-tRNA(Pro) + 11 Ser-tRNA(Ser) + 5 Thr-tRNA(Thr) + 12 Asp-tRNA(Asp) + 7 s_0428 + 10 s_0748 -> 762 H+ + 381 ADP + 762 phosphate + 381 GDP + 23 tRNA(Val), cytoplasmic + 7 tRNA(Ile), cytoplasmic + 14 tRNA(Leu), cytoplasmic + 4 tRNA(Trp), cytoplasmic + 8 tRNA(Met), cytoplasmic + 5 tRNA(Cys), cytoplasmic + 6 tRNA(His), cytoplasmic + 6 tRNA(Tyr), cytoplasmic + 11 tRNA(Ala), cytoplasmic + 9 tRNA(Asn), cytoplasmic + 8 tRNA(Gln), cytoplasmic + 11 tRNA(Gly), cytoplasmic + 15 tRNA(Lys), cytoplasmic + 8 tRNA(Phe), cytoplasmic + 10 tRNA(Pro), cytoplasmic + 11 tRNA(Ser), cytoplasmic + 5 tRNA(Thr), cytoplasmic + 12 tRNA(Asp), cytoplasmic + KLMA 60091 peptide + 7 s_1583 + 10 s_1591 | cytoplasm | - | - | -
r_KLMA_60104_peptide_translation | 901 ATP + 1802 H2O + 901 GTP + 24 Val-tRNA(Val) + 21 Ile-tRNA(Ile) + 57 Leu-tRNA(Leu) + 6 Trp-tRNA(Trp) + 11 Met-tRNA(Met) + 5 Cys-tRNA(Cys) + 4 His-tRNA(His) + 12 Tyr-tRNA(Tyr) + 34 Ala-tRNA(Ala) + 29 Asn-tRNA(Asn) + 27 Gln-tRNA(Gln) + 14 Gly-tRNA(Gly) + 34 Lys-tRNA(Lys) + 16 Phe-tRNA(Phe) + 15 Pro-tRNA(Pro) + 41 Ser-tRNA(Ser) + 33 Thr-tRNA(Thr) + 18 Asp-tRNA(Asp) + 11 s_0428 + 38 s_0748 -> 1802 H+ + 901 ADP + 1802 phosphate + 901 GDP + 24 tRNA(Val), cytoplasmic + 21 tRNA(Ile), cytoplasmic + 57 tRNA(Leu), cytoplasmic + 6 tRNA(Trp), cytoplasmic + 11 tRNA(Met), cytoplasmic + 5 tRNA(Cys), cytoplasmic + 4 tRNA(His), cytoplasmic + 12 tRNA(Tyr), cytoplasmic + 34 tRNA(Ala), cytoplasmic + 29 tRNA(Asn), cytoplasmic + 27 tRNA(Gln), cytoplasmic + 14 tRNA(Gly), cytoplasmic + 34 tRNA(Lys), cytoplasmic + 16 tRNA(Phe), cytoplasmic + 15 tRNA(Pro), cytoplasmic + 41 tRNA(Ser), cytoplasmic + 33 tRNA(Thr), cytoplasmic + 18 tRNA(Asp), cytoplasmic + KLMA 60104 peptide + 11 s_1583 + 38 s_1591 | cytoplasm | - | - | -
r_KLMA_60113_peptide_translation | 837 ATP + 1674 H2O + 837 GTP + 28 Val-tRNA(Val) + 38 Ile-tRNA(Ile) + 55 Leu-tRNA(Leu) + 20 Trp-tRNA(Trp) + 6 Met-tRNA(Met) + 6 Cys-tRNA(Cys) + 8 His-tRNA(His) + 27 Tyr-tRNA(Tyr) + 22 Ala-tRNA(Ala) + 18 Asn-tRNA(Asn) + 15 Gln-tRNA(Gln) + 15 Gly-tRNA(Gly) + 18 Lys-tRNA(Lys) + 37 Phe-tRNA(Phe) + 20 Pro-tRNA(Pro) + 32 Ser-tRNA(Ser) + 25 Thr-tRNA(Thr) + 10 Asp-tRNA(Asp) + 10 s_0428 + 8 s_0748 -> 1674 H+ + 837 ADP + 1674 phosphate + 837 GDP + 28 tRNA(Val), cytoplasmic + 38 tRNA(Ile), cytoplasmic + 55 tRNA(Leu), cytoplasmic + 20 tRNA(Trp), cytoplasmic + 6 tRNA(Met), cytoplasmic + 6 tRNA(Cys), cytoplasmic + 8 tRNA(His), cytoplasmic + 27 tRNA(Tyr), cytoplasmic + 22 tRNA(Ala), cytoplasmic + 18 tRNA(Asn), cytoplasmic + 15 tRNA(Gln), cytoplasmic + 15 tRNA(Gly), cytoplasmic + 18 tRNA(Lys), cytoplasmic + 37 tRNA(Phe), cytoplasmic + 20 tRNA(Pro), cytoplasmic + 32 tRNA(Ser), cytoplasmic + 25 tRNA(Thr), cytoplasmic + 10 tRNA(Asp), cytoplasmic + KLMA 60113 peptide + 10 s_1583 + 8 s_1591 | cytoplasm | - | - | -
r_KLMA_60114_peptide_translation | 845 ATP + 1690 H2O + 845 GTP + 29 Val-tRNA(Val) + 22 Ile-tRNA(Ile) + 51 Leu-tRNA(Leu) + Trp-tRNA(Trp) + 9 Met-tRNA(Met) + 4 Cys-tRNA(Cys) + 11 His-tRNA(His) + 12 Tyr-tRNA(Tyr) + 35 Ala-tRNA(Ala) + 22 Asn-tRNA(Asn) + 12 Gln-tRNA(Gln) + 24 Gly-tRNA(Gly) + 28 Lys-tRNA(Lys) + 14 Phe-tRNA(Phe) + 27 Pro-tRNA(Pro) + 30 Ser-tRNA(Ser) + 16 Thr-tRNA(Thr) + 25 Asp-tRNA(Asp) + 23 s_0428 + 27 s_0748 -> 1690 H+ + 845 ADP + 1690 phosphate + 845 GDP + 29 tRNA(Val), cytoplasmic + 22 tRNA(Ile), cytoplasmic + 51 tRNA(Leu), cytoplasmic + tRNA(Trp), cytoplasmic + 9 tRNA(Met), cytoplasmic + 4 tRNA(Cys), cytoplasmic + 11 tRNA(His), cytoplasmic + 12 tRNA(Tyr), cytoplasmic + 35 tRNA(Ala), cytoplasmic + 22 tRNA(Asn), cytoplasmic + 12 tRNA(Gln), cytoplasmic + 24 tRNA(Gly), cytoplasmic + 28 tRNA(Lys), cytoplasmic + 14 tRNA(Phe), cytoplasmic + 27 tRNA(Pro), cytoplasmic + 30 tRNA(Ser), cytoplasmic + 16 tRNA(Thr), cytoplasmic + 25 tRNA(Asp), cytoplasmic + KLMA 60114 peptide + 23 s_1583 + 27 s_1591 | cytoplasm | - | - | -
r_KLMA_60125_peptide_translation | 999 ATP + 1998 H2O + 999 GTP + 43 Val-tRNA(Val) + 26 Ile-tRNA(Ile) + 37 Leu-tRNA(Leu) + 4 Trp-tRNA(Trp) + 12 Met-tRNA(Met) + 10 Cys-tRNA(Cys) + 5 His-tRNA(His) + 15 Tyr-tRNA(Tyr) + 58 Ala-tRNA(Ala) + 21 Asn-tRNA(Asn) + 14 Gln-tRNA(Gln) + 39 Gly-tRNA(Gly) + 32 Lys-tRNA(Lys) + 22 Phe-tRNA(Phe) + 23 Pro-tRNA(Pro) + 24 Ser-tRNA(Ser) + 41 Thr-tRNA(Thr) + 20 Asp-tRNA(Asp) + 18 s_0428 + 35 s_0748 -> 1998 H+ + 999 ADP + 1998 phosphate + 999 GDP + 43 tRNA(Val), cytoplasmic + 26 tRNA(Ile), cytoplasmic + 37 tRNA(Leu), cytoplasmic + 4 tRNA(Trp), cytoplasmic + 12 tRNA(Met), cytoplasmic + 10 tRNA(Cys), cytoplasmic + 5 tRNA(His), cytoplasmic + 15 tRNA(Tyr), cytoplasmic + 58 tRNA(Ala), cytoplasmic + 21 tRNA(Asn), cytoplasmic + 14 tRNA(Gln), cytoplasmic + 39 tRNA(Gly), cytoplasmic + 32 tRNA(Lys), cytoplasmic + 22 tRNA(Phe), cytoplasmic + 23 tRNA(Pro), cytoplasmic + 24 tRNA(Ser), cytoplasmic + 41 tRNA(Thr), cytoplasmic + 20 tRNA(Asp), cytoplasmic + KLMA 60125 peptide + 18 s_1583 + 35 s_1591 | cytoplasm | - | - | -
r_KLMA_60130_peptide_translation | 445 ATP + 890 H2O + 445 GTP + 21 Val-tRNA(Val) + 13 Ile-tRNA(Ile) + 22 Leu-tRNA(Leu) + 4 Trp-tRNA(Trp) + 4 Met-tRNA(Met) + 4 Cys-tRNA(Cys) + 7 His-tRNA(His) + 2 Tyr-tRNA(Tyr) + 20 Ala-tRNA(Ala) + 12 Asn-tRNA(Asn) + 19 Gln-tRNA(Gln) + 21 Gly-tRNA(Gly) + 8 Lys-tRNA(Lys) + 6 Phe-tRNA(Phe) + 8 Pro-tRNA(Pro) + 10 Ser-tRNA(Ser) + 12 Thr-tRNA(Thr) + 12 Asp-tRNA(Asp) + 9 s_0428 + 8 s_0748 -> 890 H+ + 445 ADP + 890 phosphate + 445 GDP + 21 tRNA(Val), cytoplasmic + 13 tRNA(Ile), cytoplasmic + 22 tRNA(Leu), cytoplasmic + 4 tRNA(Trp), cytoplasmic + 4 tRNA(Met), cytoplasmic + 4 tRNA(Cys), cytoplasmic + 7 tRNA(His), cytoplasmic + 2 tRNA(Tyr), cytoplasmic + 20 tRNA(Ala), cytoplasmic + 12 tRNA(Asn), cytoplasmic + 19 tRNA(Gln), cytoplasmic + 21 tRNA(Gly), cytoplasmic + 8 tRNA(Lys), cytoplasmic + 6 tRNA(Phe), cytoplasmic + 8 tRNA(Pro), cytoplasmic + 10 tRNA(Ser), cytoplasmic + 12 tRNA(Thr), cytoplasmic + 12 tRNA(Asp), cytoplasmic + KLMA 60130 peptide + 9 s_1583 + 8 s_1591 | cytoplasm | - | - | -
r_KLMA_60131_peptide_translation | 577 ATP + 1154 H2O + 577 GTP + 19 Val-tRNA(Val) + 22 Ile-tRNA(Ile) + 20 Leu-tRNA(Leu) + 6 Trp-tRNA(Trp) + 4 Met-tRNA(Met) + 2 Cys-tRNA(Cys) + 7 His-tRNA(His) + 9 Tyr-tRNA(Tyr) + 25 Ala-tRNA(Ala) + 16 Asn-tRNA(Asn) + 7 Gln-tRNA(Gln) + 16 Gly-tRNA(Gly) + 28 Lys-tRNA(Lys) + 11 Phe-tRNA(Phe) + 18 Pro-tRNA(Pro) + 10 Ser-tRNA(Ser) + 16 Thr-tRNA(Thr) + 22 Asp-tRNA(Asp) + 7 s_0428 + 23 s_0748 -> 1154 H+ + 577 ADP + 1154 phosphate + 577 GDP + 19 tRNA(Val), cytoplasmic + 22 tRNA(Ile), cytoplasmic + 20 tRNA(Leu), cytoplasmic + 6 tRNA(Trp), cytoplasmic + 4 tRNA(Met), cytoplasmic + 2 tRNA(Cys), cytoplasmic + 7 tRNA(His), cytoplasmic + 9 tRNA(Tyr), cytoplasmic + 25 tRNA(Ala), cytoplasmic + 16 tRNA(Asn), cytoplasmic + 7 tRNA(Gln), cytoplasmic + 16 tRNA(Gly), cytoplasmic + 28 tRNA(Lys), cytoplasmic + 11 tRNA(Phe), cytoplasmic + 18 tRNA(Pro), cytoplasmic + 10 tRNA(Ser), cytoplasmic + 16 tRNA(Thr), cytoplasmic + 22 tRNA(Asp), cytoplasmic + KLMA 60131 peptide + 7 s_1583 + 23 s_1591 | cytoplasm | - | - | -
r_KLMA_60162_peptide_translation | 1069 ATP + 2138 H2O + 1069 GTP + 40 Val-tRNA(Val) + 30 Ile-tRNA(Ile) + 36 Leu-tRNA(Leu) + 6 Trp-tRNA(Trp) + 16 Met-tRNA(Met) + 4 Cys-tRNA(Cys) + 17 His-tRNA(His) + 9 Tyr-tRNA(Tyr) + 27 Ala-tRNA(Ala) + 25 Asn-tRNA(Asn) + 9 Gln-tRNA(Gln) + 33 Gly-tRNA(Gly) + 37 Lys-tRNA(Lys) + 11 Phe-tRNA(Phe) + 28 Pro-tRNA(Pro) + 47 Ser-tRNA(Ser) + 31 Thr-tRNA(Thr) + 71 Asp-tRNA(Asp) + 20 s_0428 + 37 s_0748 -> 2138 H+ + 1069 ADP + 2138 phosphate + 1069 GDP + 40 tRNA(Val), cytoplasmic + 30 tRNA(Ile), cytoplasmic + 36 tRNA(Leu), cytoplasmic + 6 tRNA(Trp), cytoplasmic + 16 tRNA(Met), cytoplasmic + 4 tRNA(Cys), cytoplasmic + 17 tRNA(His), cytoplasmic + 9 tRNA(Tyr), cytoplasmic + 27 tRNA(Ala), cytoplasmic + 25 tRNA(Asn), cytoplasmic + 9 tRNA(Gln), cytoplasmic + 33 tRNA(Gly), cytoplasmic + 37 tRNA(Lys), cytoplasmic + 11 tRNA(Phe), cytoplasmic + 28 tRNA(Pro), cytoplasmic + 47 tRNA(Ser), cytoplasmic + 31 tRNA(Thr), cytoplasmic + 71 tRNA(Asp), cytoplasmic + KLMA 60162 peptide + 20 s_1583 + 37 s_1591 | cytoplasm | - | - | -